# Carotenoid biosynthesis - Ketogulonicigenium vulgare WSH-001
KEGG pathway kvl00906
Organism: Ketogulonicigenium vulgare WSH-001 (Prokaryotes > Bacteria > Alphaproteobacteria > Ketogulonicigenium)
Genes are placed on KEGG's reference pathway by orthology. The organism may not use every step.
Class: Metabolism > Metabolism of terpenoids and polyketides

Reactions:
* Geranylgeranyl diphosphate => Prephytoene diphosphate. 2 Geranylgeranyl diphosphate <=> Diphosphate + Prephytoene diphosphate (R02065, EC 2.5.1.32). Catalysed by 15-cis-phytoene synthase: KVU_0582.
* Prephytoene diphosphate => 15-cis-Phytoene. Prephytoene diphosphate <=> Diphosphate + 15-cis-Phytoene (R04218, EC 2.5.1.32). Catalysed by 15-cis-phytoene synthase: KVU_0582.
* Prephytoene diphosphate => 15-cis-Phytoene. Prephytoene diphosphate <=> all-trans-Phytoene + Diphosphate (R07270, EC 2.5.1.32). Catalysed by 15-cis-phytoene synthase: KVU_0582.
